A KEGG organism pathway
Organism: Lachnoclostridium sp. YL32 (Prokaryotes > Bacteria > Clostridia > Lachnoclostridium)
Projected from a reference pathway through KEGG orthologs, so not all of it need apply to this organism.

[Reactions]
  3'-Phosphoadenylyl sulfate => Sulfite. Thioredoxin + 3'-Phosphoadenylyl sulfate <=> Thioredoxin disulfide + Sulfite + Adenosine 3',5'-bisphosphate (R02021, EC 1.8.4.8). Catalysed by phosphoadenosine phosphosulfate reductase: A4V08_09805, A4V08_32320.
  Hydrogen sulfide => L-Cysteine. O-Acetyl-L-serine + Hydrogen sulfide <=> L-Cysteine + Acetate (R00897, EC 2.5.1.47). Catalysed by cysteine synthase: A4V08_15970.

Name of this pathway: Sulfur cycle - Lachnoclostridium sp. YL32
KEGG pathway lacy01320
Class: Pathway map

[Modules complete in this genome]
  Cysteine biosynthesis, serine => cysteine (M00021)
